Biosynthesis of various plant secondary metabolites - Colwellia sp. MT41
KEGG pathway com00999
Organism: Colwellia sp. MT41 (Prokaryotes > Bacteria > other Gammaproteobacteria > Colwellia)
Projected from a reference pathway through KEGG orthologs, so not all of it need apply to this organism.
Class: Metabolism > Biosynthesis of other secondary metabolites

## Reactions
L-Methionine => S-Adenosyl-L-methionine. Orthophosphate + Diphosphate + S-Adenosyl-L-methionine <=> ATP + L-Methionine + H2O (R00177, EC 2.5.1.6). Catalysed by S-adenosylmethionine synthetase: CMT41_04990.
cis-beta-D-Glucosyl-2-hydroxycinnamate => cis-2-Hydroxycinnamate. cis-beta-D-Glucosyl-2-hydroxycinnamate + H2O <=> cis-2-Hydroxycinnamate + D-Glucose (R04998, EC 3.2.1.21). Catalysed by beta-glucosidase: CMT41_12845, CMT41_12905; beta-glucosidase: CMT41_12915.
3-Dehydroshikimate => 3,5-Dehydroshikimate. 3-Dehydroshikimate + NADP+ <=> 3,5-Dehydroshikimate + NADPH + H+ (R12885, EC 1.1.1.25). Catalysed by shikimate dehydrogenase: CMT41_00140.
